AGORA2 Staphylococcus aureus subsp aureus str Newman: Tyrosine metabolism
Organism: Staphylococcus aureus subsp aureus str Newman
3 reactions and 5 genes.

1. prephenate dehydrogenase, EC 1.3.1.12
   NAD+ + Prephenate => 3-(4-hydroxyphenyl)pyruvate + CO2 + NADH  (cytosol)
   Genes: 426430.8.1392_15.peg
   MetaNetX MNXR4402

2. Tyrosine Transaminase, EC 2.6.1.1, 2.6.1.5, 2.6.1.57, 2.6.1.9
   2-Oxoglutarate + L-tyrosine <=> 3-(4-hydroxyphenyl)pyruvate + L-glutamate  (cytosol)
   Genes: 426430.8.2038_21.peg or 426430.8.56_21.peg or 426430.8.746_17.peg
   KEGG R00734; MetaNetX MNXR105000

3. PrephenateNADP+ oxidoreductase(decarboxylating), EC 1.3.1.13
   NADP+ + Prephenate => 3-(4-hydroxyphenyl)pyruvate + CO2 + NADPH  (cytosol)
   Genes: CNH35_RS07365
   MetaNetX MNXR4403

Genes: 426430.8.1392_15.peg, CNH35_RS07365, 426430.8.2038_21.peg, 426430.8.56_21.peg, 426430.8.746_17.peg